One subsystem of 742767.3 (emmamglass/ProbioticsAndWomensHealth), a genome-scale metabolic model of Dysgonomonas mossii DSM 22836: 6 reactions and 12 genes.
The model file names no subsystems; reactions are grouped by the subsystem or pathway that their identifiers have in BiGG, VMH, KEGG or MetaCyc, so a group may be only a fragment of its pathway.
The model names genes by KEGG entries, such as dys:G7050_09095. These are probably homologs, not this organism's own genes.

1. Undecaprenyl-diphosphate phosphohydrolase, EC 3.6.1.27
   Bactoprenyl diphosphate + H2O → Phosphate + 2 H+ + Undecaprenylphosphate  (cytosol)
   Genes: dys:G7050_09095 or ncu:F0U83_14790 or dys:G7050_11975 or camg:CAMM_02930 or dys:G7050_02155

2. Udpmurac(Oyl-L-Ala-D-Gamma-Glu-L-Lys-D-Ala-D-Ala):Undecaprenyl-Phosphate Phospho-N-Acetylmuramoyl-Pentapeptide-Transferase, EC 2.7.8.13
   UDPMurAc(oyl-L-Ala-D-gamma-Glu-L-Lys-D-Ala-D-Ala) + Undecaprenylphosphate ⇌ MurAc(oyl-L-Ala-D-gamma-Glu-L-Lys-D-Ala-D-Ala)-diphospho- undecaprenol + UMP  (cytosol)
   Genes: dys:G7050_03900

3. Udp-N-Acetylmuramoyl-L-Alanyl-Gamma-D-Glutamyl-Meso-2,6-Diaminopimeloyl-D-Alanyl-D-Alanine:Undecaprenyl-Phosphate Phospho-N-Acetylmuramoyl-Pentapeptide-Transferase, EC 2.7.8.13
   Undecaprenylphosphate + UDP-N-acetylmuramoyl-L-alanyl-D-glutamyl-6-carboxy-L-lysyl-D-alanyl- D-alanine ⇌ UMP + Undecaprenyl-diphospho-N-acetylmuramoyl-L-alanyl-D-glutamyl-meso-2-6-diaminopimeloyl-D-alanyl-D-alanine  (cytosol)
   Genes: dys:G7050_03900

4. Udp-N-Acetyl-D-Glucosamine:Undecaprenyl-Diphospho-N-Acetylmuramoyl-L-Alanyl-Gamma-D-Glutamyl-Meso-2,6-Diaminopimeloyl-D-Alanyl-D-Alanine 4-Beta-N-Acetylglucosaminlytransferase, EC 2.4.1.227
   Undecaprenyl-diphospho-N-acetylmuramoyl-L-alanyl-D-glutamyl-meso-2-6-diaminopimeloyl-D-alanyl-D-alanine + UDP-N-acetylglucosamine ⇌ Undecaprenyl-diphospho-N-acetylmuramoyl--N-acetylglucosamine-L-ala-D-glu-meso-2-6-diaminopimeloyl-D-ala-D-ala + UDP  (cytosol)
   Genes: lxy:O159_16300 or dys:G7050_03885

5. Udp-N-Acetyl-D-Glucosamine:N-Acetyl-Alpha-D-Muramyl(Oyl-L-Ala-Gamma-D-Glu-L-Lys-D-Ala-D-Ala)-Diphosphoundecaprenol 4-Beta-N-Acetylglucosaminlytransferase, EC 2.4.1.227
   MurAc(oyl-L-Ala-D-gamma-Glu-L-Lys-D-Ala-D-Ala)-diphospho- undecaprenol + UDP-N-acetylglucosamine ⇌ Undecaprenyl-diphospho-N-acetylmuramoyl-(N-acetylglucosamine)-L-alanyl-gamma-D-glutamyl-L-lysyl-D-alanyl-D-alanine + UDP  (cytosol)
   Genes: lxy:O159_16300 or dys:G7050_03885

6. Udp-N-Acetylmuramoyl-L-Alanyl-D-Glutamyl-L-Lysine:Alanyl-D-Alanine Ligase (Adp-Forming), EC 6.3.2.10
   UDP-N-acetylmuramoyl-L-alanyl-D-glutamyl-L-lysine + ATP + Ala-Ala ⇌ UDP-N-acetylmuramoyl-L-alanyl-D-glutamyl-L-lysyl-D-alanyl-D-alanine + ADP + Phosphate + H+  (cytosol)
   Genes: dys:G7050_08080 or dsf:UWK_01734 or hmo:HM1_1592 or net:Neut_0908

Subsystem: Peptidoglycan biosynthesis